One subsystem of completeGapfilledEcoliModel (Tjmoutinho/CANYUNs), a genome-scale metabolic model of an organism or community that the file does not name: 3 reactions and 13 genes.
The model file names no subsystems; reactions are grouped by the subsystem or pathway that their identifiers have in BiGG, VMH, KEGG or MetaCyc, so a group may be only a fragment of its pathway.

reaction | equation | compartment | EC | gene rule | PMID
HPA permease | 3 Hydroxyphenylacetic acid [periplasm] + H+ [periplasm] → 3 Hydroxyphenylacetic acid [cytosol] + H+ [cytosol] | several | - | fig_511145_12_peg_2178_b2101_VBIEscCol129921_2178_ | -
HPA monooxygenase | 3 Hydroxyphenylacetic acid + H+ + NADH + O2 → 3-4-Dihydroxyphenylacetate + H2O + NAD+ | cytosol | 1.14.13.3, 1.14.14.9 | fig_511145_12_peg_2180_b2103_VBIEscCol129921_2180_ and fig_511145_12_peg_2181_b2104_VBIEscCol129921_2181_ | -
Phenylacetic acid transport via outer membrane porin | Phenylacetic acid [extracellular space] ⇌ Phenylacetic acid [periplasm] | several | - | fig_511145_12_peg_1206_b1166_VBIEscCol129921_1206_ or fig_511145_12_peg_1439_b1377_VBIEscCol129921_1439_ or fig_511145_12_peg_1538_VBIEscCol129921_1538_ or fig_511145_12_peg_1695_b1624_VBIEscCol129921_1695_ or fig_511145_12_peg_2043_VBIEscCol129921_2043_ or fig_511145_12_peg_2304_b2215_VBIEscCol129921_2304_ or fig_511145_12_peg_243_b0241_VBIEscCol129921_0243_ or fig_511145_12_peg_407_b0394_VBIEscCol129921_0407_ or fig_511145_12_peg_576_VBIEscCol129921_0576_ or fig_511145_12_peg_961_b0929_VBIEscCol129921_0961_ | -

Subsystem: Aromatic Acid Breakdown